Generated by homology with MetaCyc database (JunGeng/Microbiota-D3): chorismate biosynthesis from 3-dehydroquinate
Organism: Intestinibacter bartlettii DSM 16795
5 reactions and 5 genes.

reaction | equation | compartment | EC | gene rule | PMID
3-dehydroquinate dehydratase | 3-dehydroquinate <-> 3-dehydroshikimate + H2O | system | 4.2.1.10 | aroD or aroD | -
shikimate 5-dehydrogenase;shikimate dehydrogenase | 3-dehydroshikimate + NADPH + H+ -> NADP+ + shikimate | system | 1.1.1.25 | aroE | -
shikimate dehydrogenase | NAD(P)+ + shikimate -> 3-dehydroshikimate + NADH-P-OR-NOP + H+ | system | 1.1.1.282 | NQ514_RS08055 or aroE | -
5-enolpyruvoylshikimate-3-phosphate synthase;3-phosphoshikimate 1-carboxyvinyltransferase | phosphoenolpyruvate + shikimate 3-phosphate <-> 5-enolpyruvoyl-shikimate 3-phosphate + phosphate | system | 2.5.1.19 | aroA | -
chorismate synthase | 5-enolpyruvoyl-shikimate 3-phosphate -> chorismate + phosphate | system | 4.2.3.5 | aroC | -